iJV803_M_album_BG8_GEM (juanvillada/iJV803): Phenylpropanoid biosynthesis
Organism: an organism or community that the file does not name
4 reactions and 1 gene.
The model file names no subsystems; reactions are grouped by the subsystem or pathway that their identifiers have in BiGG, VMH, KEGG or MetaCyc, so a group may be only a fragment of its pathway.

reaction | equation | compartment | EC | gene rule | PMID
sinapoyl aldehyde:NAD oxidoreductase | H2O-e + NAD-c + Sinapaldehyde-c ⇌ 2 H-e + NADH-c + Sinapate-c | cytosol | 1.2.1.68 | Malb_4041 | -
sinapoyl aldehyde:NADP oxidoreductase | H2O-e + NADP-c + Sinapaldehyde-c ⇌ 2 H-e + NADPH-c + Sinapate-c | cytosol | 1.2.1.68 | Malb_4041 | -
Coniferyl aldehyde:NAD oxidoreductase | H2O-e + NAD-c + Ferulaldehyde-c ⇌ 2 H-e + NADH-c + Ferulate-c | cytosol | 1.2.1.68 | Malb_4041 | -
Coniferyl aldehyde:NADP oxidoreductase | H2O-e + NADP-c + Ferulaldehyde-c ⇌ 2 H-e + NADPH-c + Ferulate-c | cytosol | 1.2.1.68 | Malb_4041 | -